C_beijerinckii_791 (DriesClose/Validation-PaRMMoSaHN): 6-hydroxymethyl-dihydropterin diphosphate biosynthesis III (Chlamydia)
Organism: an organism or community that the file does not name
4 reactions and 2 genes.

1. GTP 7,8-8,9-dihydrolase (diphosphate-forming) (rxn00300_c0), EC 3.5.4.25
   3 H2O + GTP → PPi + 3 H+ + Formate + 2,5-Diamino-6-(5'-phosphoribosylamino)-4-pyrimidineone  (cytosol)
   Genes: HFBJIN_06875
   KEGG R00425; MetaNetX MNXR100455

2. 2-amino-4-hydroxy-6-(D-erythro-1,2,3-trihydroxypropyl)-7,8-dihydropteridine glycolaldehyde-lyase (rxn02504_c0), EC 4.1.2.25
   Dihydroneopterin → Glycolaldehyde + 6-hydroxymethyl dihydropterin  (cytosol)
   Genes: HFBJIN_01230
   MetaNetX MNXR97415

3. ATP:2-amino-4-hydroxy-6-hydroxymethyl-7,8-dihydropteridine 6'-pyrophosphotransferase (rxn02503_c0), EC 2.7.6.3
   ATP + 6-hydroxymethyl dihydropterin → H+ + AMP + 2-Amino-4-hydroxy-6-hydroxymethyl-7-8-dihydropteridinediphosphate  (cytosol)
   Genes: HFBJIN_01230
   KEGG R03503; MetaNetX MNXR100694

4. 2-amino-4-hydroxy-6-hydroxymethyldihydropteridine diphosphokinase (rxn45543_c0), EC 2.7.6.3
   ATP + 2-amino-6-[1-hydroxyethyl]-7-methyl-7,8-dihydropterin → 2 H+ + AMP + [1-(2-amino-7-methyl-4-oxo-7,8-dihydro-3H-pteridin-6-yl)]ethyl diphosphate  (cytosol)
   Genes: HFBJIN_01230

Genes: HFBJIN_06875, HFBJIN_01230